# Selenocompound metabolism - Shewanella sp. W3-18-1
KEGG pathway shw00450
Organism: Shewanella sp. W3-18-1 (Prokaryotes > Bacteria > other Gammaproteobacteria > Shewanella)
The steps and any description are KEGG's general ones. This genome's genes are matched to them by orthology.
Class: Metabolism > Metabolism of other amino acids

Reactions:
* L-Selenocysteine => L-Alanine + Hydrogen selenide. L-Selenocysteine + Reduced acceptor <=> Hydrogen selenide + L-Alanine + Acceptor (R03599, EC 4.4.1.16). Catalysed by cysteine desulfurase / selenocysteine lyase: Sputw3181_3333.
* Hydrogen selenide => Selenophosphoric acid. ATP + Hydrogen selenide + H2O <=> AMP + Selenophosphoric acid + Orthophosphate (R03595, EC 2.7.9.3). Catalysed by selenide, water dikinase: Sputw3181_3680.
* Selenate => Adenylyl selenate. ATP + Selenate <=> Diphosphate + Adenylyl selenate (R04929, EC 2.7.7.4). Catalysed by sulfate adenylyltransferase subunit 1: Sputw3181_0903; sulfate adenylyltransferase subunit 2: Sputw3181_0902.
* L-Selenocysteine => L-Selenocystathionine. O-Phosphorylhomoserine + L-Selenocysteine <=> L-Selenocystathionine + Orthophosphate (R04944, EC 2.5.1.48). Catalysed by cystathionine gamma-synthase: Sputw3181_3554.
* L-Selenocystathionine => Selenohomocysteine. L-Selenocystathionine + H2O <=> Selenohomocysteine + Ammonia + Pyruvate (R04941, EC 4.4.1.13). Catalysed by cysteine-S-conjugate beta-lyase: Sputw3181_2289.
* Selenohomocysteine => L-Selenomethionine. Selenohomocysteine + 5-Methyltetrahydropteroyltri-L-glutamate <=> L-Selenomethionine + Tetrahydropteroyltri-L-glutamate (R09365, EC 2.1.1.13, 2.1.1.14). Catalysed by 5-methyltetrahydrofolate--homocysteine methyltransferase: Sputw3181_0982; 5-methyltetrahydropteroyltriglutamate--homocysteine methyltransferase: Sputw3181_1250, Sputw3181_0771.
* L-Selenomethionine => Methaneselenol. L-Selenomethionine + H2O <=> Methaneselenol + Ammonia + 2-Oxobutanoate (R04770, EC 4.4.1.11). Catalysed by methionine-gamma-lyase: Sputw3181_2594, Sputw3181_3444.
* L-Selenomethionine => Selenomethionyl-tRNA(Met). ATP + L-Selenomethionine + tRNA(Met) <=> AMP + Diphosphate + Selenomethionyl-tRNA(Met) (R04773, EC 6.1.1.10). Catalysed by methionyl-tRNA synthetase: Sputw3181_1789.
* L-Selenocysteine => L-Selenocystathionine. O-Succinyl-L-homoserine + L-Selenocysteine <=> L-Selenocystathionine + Succinate (R04946, EC 2.5.1.48). Catalysed by cystathionine gamma-synthase: Sputw3181_3554.
* Selenite => Hydrogen selenide. Hydrogen selenide + 3 NADP+ + 3 H2O <=> Selenite + 3 NADPH + 5 H+ (R03596, EC 1.8.1.9). Catalysed by thioredoxin reductase (NADPH): Sputw3181_1998.
* Methylselenic acid => Methaneselenol. 2 NADPH + 2 H+ + Methylselenic acid <=> 2 NADP+ + 2 H2O + Methaneselenol (R09372, EC 1.8.1.9). Catalysed by thioredoxin reductase (NADPH): Sputw3181_1998.
